A KEGG organism pathway
Organism: Pantoea ananatis LMG 20103 (Prokaryotes > Bacteria > Enterobacteria > Pantoea)
The steps and any description are KEGG's general ones. This genome's genes are matched to them by orthology.

## Reaction sequence 1
(1) Pyruvate => (S)-2-Acetolactate. (S)-2-Acetolactate + CO2 <=> 2 Pyruvate (R00226, EC 2.2.1.6). Catalysed by acetolactate synthase I/II/III large subunit: ilvI (PANA_0707), ilvG (PANA_3829), budB (PANA_3969); acetolactate synthase I/III small subunit: ilvH (PANA_0708); acetolactate synthase II small subunit: ilvM (PANA_3828).
(2) (S)-2-Acetolactate <=> 3-Hydroxy-3-methyl-2-oxobutanoic acid (R05071, EC 1.1.1.86). Catalysed by ketol-acid reductoisomerase: ilvC (PANA_3823).
(3) 3-Hydroxy-3-methyl-2-oxobutanoic acid => (R)-2,3-Dihydroxy-3-methylbutanoate. (R)-2,3-Dihydroxy-3-methylbutanoate + NADP+ <=> 3-Hydroxy-3-methyl-2-oxobutanoic acid + NADPH + H+ (R04440, EC 1.1.1.86). Catalysed by ketol-acid reductoisomerase: ilvC.
- Alternative to steps 2-3: (S)-2-Acetolactate => (R)-2,3-Dihydroxy-3-methylbutanoate. (R)-2,3-Dihydroxy-3-methylbutanoate + NADP+ <=> (S)-2-Acetolactate + NADPH + H+ (R04439, EC 1.1.1.86). Catalysed by ketol-acid reductoisomerase: ilvC.
(4) (R)-2,3-Dihydroxy-3-methylbutanoate => 3-Methyl-2-oxobutanoic acid. (R)-2,3-Dihydroxy-3-methylbutanoate <=> 3-Methyl-2-oxobutanoic acid + H2O (R04441, EC 4.2.1.9). Catalysed by dihydroxy-acid dehydratase: ilvD (PANA_1588), ilvD (PANA_3826).
(5) 3-Methyl-2-oxobutanoic acid <=> L-Valine. L-Valine + 2-Oxoglutarate <=> 3-Methyl-2-oxobutanoic acid + L-Glutamate (R01214, EC 2.6.1.42). Catalysed by branched-chain amino acid aminotransferase: ilvE (PANA_3827).
(6) New starting compound: 2-Oxobutanoate => (S)-2-Aceto-2-hydroxybutanoate. Pyruvate + 2-Oxobutanoate <=> (S)-2-Aceto-2-hydroxybutanoate + CO2 (R08648, EC 2.2.1.6). Catalysed by acetolactate synthase I/II/III large subunit: ilvI, ilvG, budB; acetolactate synthase I/III small subunit: ilvH; acetolactate synthase II small subunit: ilvM.
(7) (S)-2-Aceto-2-hydroxybutanoate <=> (R)-3-Hydroxy-3-methyl-2-oxopentanoate (R05069, EC 1.1.1.86). Catalysed by ketol-acid reductoisomerase: ilvC.
(8) (R)-3-Hydroxy-3-methyl-2-oxopentanoate => (R)-2,3-Dihydroxy-3-methylpentanoate. (R)-2,3-Dihydroxy-3-methylpentanoate + NADP+ <=> (R)-3-Hydroxy-3-methyl-2-oxopentanoate + NADPH + H+ (R05068, EC 1.1.1.86). Catalysed by ketol-acid reductoisomerase: ilvC.
(9) (R)-2,3-Dihydroxy-3-methylpentanoate => (S)-3-Methyl-2-oxopentanoic acid. (R)-2,3-Dihydroxy-3-methylpentanoate <=> (S)-3-Methyl-2-oxopentanoic acid + H2O (R05070, EC 4.2.1.9). Catalysed by dihydroxy-acid dehydratase: ilvD.
(10) (S)-3-Methyl-2-oxopentanoic acid <=> L-Isoleucine. L-Isoleucine + 2-Oxoglutarate <=> (S)-3-Methyl-2-oxopentanoic acid + L-Glutamate (R02199, EC 2.6.1.42). Catalysed by branched-chain amino acid aminotransferase: ilvE.

## Reaction sequence 2
(1) L-Aspartate => 4-Phospho-L-aspartate. ATP + L-Aspartate <=> ADP + 4-Phospho-L-aspartate (R00480, EC 2.7.2.4). Catalysed by aspartate kinase: lysC (PANA_0247); bifunctional aspartokinase / homoserine dehydrogenase 1: thrA (PANA_0655); bifunctional aspartokinase / homoserine dehydrogenase 2: metL (PANA_3848).
(2) 4-Phospho-L-aspartate => L-Aspartate 4-semialdehyde. L-Aspartate 4-semialdehyde + Orthophosphate + NADP+ <=> 4-Phospho-L-aspartate + NADPH + H+ (R02291, EC 1.2.1.11). Catalysed by aspartate-semialdehyde dehydrogenase: asd (PANA_3702).
(3) L-Aspartate 4-semialdehyde => (2S,4S)-4-Hydroxy-2,3,4,5-tetrahydrodipicolinate. L-Aspartate 4-semialdehyde + Pyruvate <=> (2S,4S)-4-Hydroxy-2,3,4,5-tetrahydrodipicolinate + H2O (R10147, EC 4.3.3.7). Catalysed by 4-hydroxy-tetrahydrodipicolinate synthase: dapA (PANA_0544), dapA (PANA_1583), dapA (PANA_2561), dapA (PANA_2807), dapA (PANA_3981).
(4) (2S,4S)-4-Hydroxy-2,3,4,5-tetrahydrodipicolinate => 2,3,4,5-Tetrahydrodipicolinate. 2,3,4,5-Tetrahydrodipicolinate + NAD+ + H2O <=> (2S,4S)-4-Hydroxy-2,3,4,5-tetrahydrodipicolinate + NADH + H+ (R04198, EC 1.17.1.8). Catalysed by 4-hydroxy-tetrahydrodipicolinate reductase: dapB (PANA_0673). Alternatively: 2,3,4,5-Tetrahydrodipicolinate + NADP+ + H2O <=> (2S,4S)-4-Hydroxy-2,3,4,5-tetrahydrodipicolinate + NADPH + H+ (R04199, EC 1.17.1.8). Catalysed by 4-hydroxy-tetrahydrodipicolinate reductase: dapB.
(5) 2,3,4,5-Tetrahydrodipicolinate => N-Succinyl-2-L-amino-6-oxoheptanedioate. Succinyl-CoA + 2,3,4,5-Tetrahydrodipicolinate + H2O <=> CoA + N-Succinyl-2-L-amino-6-oxoheptanedioate (R04365, EC 2.3.1.117). Catalysed by 2,3,4,5-tetrahydropyridine-2,6-dicarboxylate N-succinyltransferase: dapD (PANA_0789).
(6) N-Succinyl-2-L-amino-6-oxoheptanedioate => N-Succinyl-LL-2,6-diaminoheptanedioate. N-Succinyl-LL-2,6-diaminoheptanedioate + 2-Oxoglutarate <=> N-Succinyl-2-L-amino-6-oxoheptanedioate + L-Glutamate (R04475, EC 2.6.1.17). Catalysed by acetylornithine/N-succinyldiaminopimelate aminotransferase: argD (PANA_3655).
(7) N-Succinyl-LL-2,6-diaminoheptanedioate => LL-2,6-Diaminoheptanedioate. N-Succinyl-LL-2,6-diaminoheptanedioate + H2O <=> Succinate + LL-2,6-Diaminoheptanedioate (R02734, EC 3.5.1.18). Catalysed by succinyl-diaminopimelate desuccinylase: argE (PANA_0503), dapE (PANA_2800).
(8) LL-2,6-Diaminoheptanedioate <=> meso-2,6-Diaminoheptanedioate (R02735, EC 5.1.1.7). Catalysed by diaminopimelate epimerase: dapF (PANA_0165).
(9) meso-2,6-Diaminoheptanedioate => L-Lysine. meso-2,6-Diaminoheptanedioate <=> L-Lysine + CO2 (R00451, EC 4.1.1.20). Catalysed by diaminopimelate decarboxylase: lysA (PANA_3122).

## Reaction sequence 3 (genes listed for only part of it)
(1) L-Aspartate => 4-Phospho-L-aspartate. Reaction R00480 (lysC, thrA, metL), as in step 1 of reaction sequence 2.
(2) 4-Phospho-L-aspartate => L-Aspartate 4-semialdehyde. Reaction R02291 (asd), as in step 2 of reaction sequence 2.
(3) L-Aspartate 4-semialdehyde => L-Homoserine. L-Homoserine + NAD+ <=> L-Aspartate 4-semialdehyde + NADH + H+ (R01773, EC 1.1.1.3). Catalysed by bifunctional aspartokinase / homoserine dehydrogenase 1: thrA; bifunctional aspartokinase / homoserine dehydrogenase 2: metL. Alternatively: L-Homoserine + NADP+ <=> L-Aspartate 4-semialdehyde + NADPH + H+ (R01775, EC 1.1.1.3). Catalysed by bifunctional aspartokinase / homoserine dehydrogenase 1: thrA; bifunctional aspartokinase / homoserine dehydrogenase 2: metL.
(4) L-Homoserine => O-Succinyl-L-homoserine. Succinyl-CoA + L-Homoserine <=> CoA + O-Succinyl-L-homoserine (R01777, EC 2.3.1.46). Catalysed by homoserine O-succinyltransferase/O-acetyltransferase: metA (PANA_0232).
(5) O-Succinyl-L-homoserine => L-Cystathionine. O-Succinyl-L-homoserine + L-Cysteine <=> L-Cystathionine + Succinate (R03260, EC 2.5.1.48). Catalysed by cystathionine gamma-synthase: metB (PANA_3849).
(6) From the product of step 3: L-Homoserine => O-Phospho-L-homoserine. ATP + L-Homoserine <=> ADP + O-Phospho-L-homoserine (R01771, EC 2.7.1.39). Catalysed by homoserine kinase: thrB (PANA_0656).
(7) O-Phospho-L-homoserine => L-Cystathionine. Reaction R13363. No gene is listed for this step.
(8) L-Cystathionine => L-Homocysteine. L-Cystathionine + H2O <=> L-Homocysteine + Ammonia + Pyruvate (R01286, EC 4.4.1.13). Catalysed by cysteine-S-conjugate beta-lyase: metC (PANA_3352); cysteine-S-conjugate beta-lyase: patB (PANA_2216).
(9) L-Homocysteine => L-Methionine. 5-Methyltetrahydrofolate + L-Homocysteine <=> Tetrahydrofolate + L-Methionine (R00946, EC 2.1.1.13). Catalysed by 5-methyltetrahydrofolate--homocysteine methyltransferase: metH (PANA_0241). Alternatively: 5-Methyltetrahydropteroyltri-L-glutamate + L-Homocysteine <=> Tetrahydropteroyltri-L-glutamate + L-Methionine (R04405, EC 2.1.1.14). Catalysed by 5-methyltetrahydropteroyltriglutamate--homocysteine methyltransferase: metE (PANA_0186), metE (PANA_1615).

## Reaction sequence 4
(1) 5-Phospho-alpha-D-ribose 1-diphosphate => 1-(5-Phospho-D-ribosyl)-ATP. 1-(5-Phospho-D-ribosyl)-ATP + Diphosphate <=> ATP + 5-Phospho-alpha-D-ribose 1-diphosphate (R01071, EC 2.4.2.17). Catalysed by ATP phosphoribosyltransferase: hisG (PANA_2467).
(2) 1-(5-Phospho-D-ribosyl)-ATP => Phosphoribosyl-AMP. 1-(5-Phospho-D-ribosyl)-ATP + H2O <=> Phosphoribosyl-AMP + Diphosphate (R04035, EC 3.6.1.31). Catalysed by phosphoribosyl-AMP cyclohydrolase / phosphoribosyl-ATP pyrophosphohydrolase: hisI (PANA_2475).
(3) Phosphoribosyl-AMP => 5-(5-Phospho-D-ribosylaminoformimino)-1-(5-phosphoribosyl)-imidazole-4-carboxamide. Phosphoribosyl-AMP + H2O <=> 5-(5-Phospho-D-ribosylaminoformimino)-1-(5-phosphoribosyl)-imidazole-4-carboxamide (R04037, EC 3.5.4.19). Catalysed by phosphoribosyl-AMP cyclohydrolase / phosphoribosyl-ATP pyrophosphohydrolase: hisI.
(4) 5-(5-Phospho-D-ribosylaminoformimino)-1-(5-phosphoribosyl)-imidazole-4-carboxamide <=> N-(5'-Phospho-D-1'-ribulosylformimino)-5-amino-1-(5''-phospho-D-ribosyl)-4-imidazolecarboxamide (R04640, EC 5.3.1.16). Catalysed by phosphoribosylformimino-5-aminoimidazole carboxamide ribotide isomerase: hisA (PANA_2473).
(5) N-(5'-Phospho-D-1'-ribulosylformimino)-5-amino-1-(5''-phospho-D-ribosyl)-4-imidazolecarboxamide => D-erythro-1-(Imidazol-4-yl)glycerol 3-phosphate. N-(5'-Phospho-D-1'-ribulosylformimino)-5-amino-1-(5''-phospho-D-ribosyl)-4-imidazolecarboxamide + L-Glutamine <=> D-erythro-1-(Imidazol-4-yl)glycerol 3-phosphate + 1-(5'-Phosphoribosyl)-5-amino-4-imidazolecarboxamide + L-Glutamate (R04558, EC 4.3.2.10). Catalysed by imidazole glycerol-phosphate synthase subunit HisF: hisF (PANA_2474); imidazole glycerol-phosphate synthase subunit HisH: hisH (PANA_2472).
(6) D-erythro-1-(Imidazol-4-yl)glycerol 3-phosphate => 3-(Imidazol-4-yl)-2-oxopropyl phosphate. D-erythro-1-(Imidazol-4-yl)glycerol 3-phosphate <=> 3-(Imidazol-4-yl)-2-oxopropyl phosphate + H2O (R03457, EC 4.2.1.19). Catalysed by imidazoleglycerol-phosphate dehydratase / histidinol-phosphatase: hisB (PANA_2471).
(7) 3-(Imidazol-4-yl)-2-oxopropyl phosphate => L-Histidinol phosphate. L-Histidinol phosphate + 2-Oxoglutarate <=> 3-(Imidazol-4-yl)-2-oxopropyl phosphate + L-Glutamate (R03243, EC 2.6.1.9). Catalysed by histidinol-phosphate aminotransferase: hisC (PANA_2469).
(8) L-Histidinol phosphate => L-Histidinol. L-Histidinol phosphate + H2O <=> L-Histidinol + Orthophosphate (R03013, EC 3.1.3.15). Catalysed by imidazoleglycerol-phosphate dehydratase / histidinol-phosphatase: hisB.
(9) L-Histidinol => L-Histidinal. L-Histidinol + NAD+ <=> L-Histidinal + NADH + H+ (R03012, EC 1.1.1.23). Catalysed by histidinol dehydrogenase: hisD (PANA_2468).
(10) L-Histidinal => L-Histidine. L-Histidinal + H2O + NAD+ <=> L-Histidine + NADH + H+ (R01163, EC 1.1.1.23). Catalysed by histidinol dehydrogenase: hisD.

## Reaction sequence 5
(1) Phosphoenolpyruvate + D-Erythrose 4-phosphate => 2-Dehydro-3-deoxy-D-arabino-heptonate 7-phosphate. Phosphoenolpyruvate + D-Erythrose 4-phosphate + H2O <=> 2-Dehydro-3-deoxy-D-arabino-heptonate 7-phosphate + Orthophosphate (R01826, EC 2.5.1.54). Catalysed by 3-deoxy-7-phosphoheptulonate synthase: aroG (PANA_1199), aroH (PANA_1708), aroF (PANA_3017).
(2) 2-Dehydro-3-deoxy-D-arabino-heptonate 7-phosphate => 3-Dehydroquinate. 2-Dehydro-3-deoxy-D-arabino-heptonate 7-phosphate <=> 3-Dehydroquinate + Orthophosphate (R03083, EC 4.2.3.4). Catalysed by 3-dehydroquinate synthase: aroB (PANA_3667).
(3) 3-Dehydroquinate => 3-Dehydroshikimate. 3-Dehydroquinate <=> 3-Dehydroshikimate + H2O (R03084, EC 4.2.1.10). Catalysed by 3-dehydroquinate dehydratase I: aroD (PANA_0699); 3-dehydroquinate dehydratase II: aroQ (PANA_3570).
(4) 3-Dehydroshikimate => Shikimate. Shikimate + NADP+ <=> 3-Dehydroshikimate + NADPH + H+ (R02413, EC 1.1.1.25). Catalysed by shikimate dehydrogenase: aroE (PANA_3584).
(5) Shikimate => Shikimate 3-phosphate. ATP + Shikimate <=> ADP + Shikimate 3-phosphate (R02412, EC 2.7.1.71). Catalysed by shikimate kinase: aroL (PANA_0945), aroK (PANA_3668).
(6) Shikimate 3-phosphate => 5-O-(1-Carboxyvinyl)-3-phosphoshikimate. Phosphoenolpyruvate + Shikimate 3-phosphate <=> Orthophosphate + 5-O-(1-Carboxyvinyl)-3-phosphoshikimate (R03460, EC 2.5.1.19). Catalysed by 3-phosphoshikimate 1-carboxyvinyltransferase: aroA (PANA_1351).
(7) 5-O-(1-Carboxyvinyl)-3-phosphoshikimate => Chorismate. 5-O-(1-Carboxyvinyl)-3-phosphoshikimate <=> Chorismate + Orthophosphate (R01714, EC 4.2.3.5). Catalysed by chorismate synthase: aroC (PANA_2688).

## Reaction sequence 6
(1) Chorismate => Anthranilate. Chorismate + Ammonia <=> Anthranilate + Pyruvate + H2O (R00985, EC 4.1.3.27). Catalysed by anthranilate synthase component I: trpE (PANA_2066); anthranilate synthase/phosphoribosyltransferase: trpD (PANA_2067). Alternatively: Chorismate + L-Glutamine <=> Anthranilate + Pyruvate + L-Glutamate (R00986, EC 4.1.3.27). Catalysed by anthranilate synthase component I: trpE; anthranilate synthase/phosphoribosyltransferase: trpD.
(2) Anthranilate => N-(5-Phospho-D-ribosyl)anthranilate. N-(5-Phospho-D-ribosyl)anthranilate + Diphosphate <=> Anthranilate + 5-Phospho-alpha-D-ribose 1-diphosphate (R01073, EC 2.4.2.18). Catalysed by anthranilate synthase/phosphoribosyltransferase: trpD.
(3) N-(5-Phospho-D-ribosyl)anthranilate <=> 1-(2-Carboxyphenylamino)-1-deoxy-D-ribulose 5-phosphate (R03509, EC 5.3.1.24). Catalysed by indole-3-glycerol phosphate synthase / phosphoribosylanthranilate isomerase: trpC (PANA_2068).
(4) 1-(2-Carboxyphenylamino)-1-deoxy-D-ribulose 5-phosphate => Indoleglycerol phosphate. 1-(2-Carboxyphenylamino)-1-deoxy-D-ribulose 5-phosphate <=> Indoleglycerol phosphate + CO2 + H2O (R03508, EC 4.1.1.48). Catalysed by indole-3-glycerol phosphate synthase / phosphoribosylanthranilate isomerase: trpC.
(5) Indoleglycerol phosphate => L-Tryptophan. L-Serine + Indoleglycerol phosphate <=> L-Tryptophan + D-Glyceraldehyde 3-phosphate + H2O (R02722, EC 4.2.1.20). Catalysed by tryptophan synthase alpha chain: trpA (PANA_2070); tryptophan synthase beta chain: trpB (PANA_2069).

## Reaction sequence 7
(1) Glycerone phosphate <=> D-Glyceraldehyde 3-phosphate. D-Glyceraldehyde 3-phosphate <=> Glycerone phosphate (R01015, EC 5.3.1.1). Catalysed by triosephosphate isomerase (TIM): tpiA (PANA_3866).
(2) D-Glyceraldehyde 3-phosphate <=> 3-Phospho-D-glyceroyl phosphate. D-Glyceraldehyde 3-phosphate + Orthophosphate + NAD+ <=> 3-Phospho-D-glyceroyl phosphate + NADH + H+ (R01061, EC 1.2.1.12). Catalysed by glyceraldehyde 3-phosphate dehydrogenase (phosphorylating): gapA (PANA_2110).
(3) 3-Phospho-D-glyceroyl phosphate <=> 3-Phospho-D-glycerate. ATP + 3-Phospho-D-glycerate <=> ADP + 3-Phospho-D-glyceroyl phosphate (R01512, EC 2.7.2.3). Catalysed by phosphoglycerate kinase: pgk (PANA_3204).
(4) 3-Phospho-D-glycerate <=> 2-Phospho-D-glycerate. 2-Phospho-D-glycerate <=> 3-Phospho-D-glycerate (R01518, EC 5.4.2.11). Catalysed by 2,3-bisphosphoglycerate-dependent phosphoglycerate mutase: gpmA (PANA_1200); 2,3-bisphosphoglycerate-dependent phosphoglycerate mutase: gpmB (PANA_0650).
(5) 2-Phospho-D-glycerate <=> Phosphoenolpyruvate. 2-Phospho-D-glycerate <=> Phosphoenolpyruvate + H2O (R00658, EC 4.2.1.11). Catalysed by enolase 1/2/3: eno (PANA_3075).
(6) Phosphoenolpyruvate => Pyruvate. ATP + Pyruvate <=> ADP + Phosphoenolpyruvate (R00200, EC 2.7.1.40). Catalysed by pyruvate kinase: pykF (PANA_1722), pykA (PANA_2193).

## Reaction sequence 8
(1) L-Glutamate => N-Acetyl-L-glutamate. Acetyl-CoA + L-Glutamate <=> CoA + N-Acetyl-L-glutamate (R00259, EC 2.3.1.1). Catalysed by amino-acid N-acetyltransferase: argA (PANA_3105).
(2) N-Acetyl-L-glutamate => N-Acetyl-L-glutamate 5-phosphate. ATP + N-Acetyl-L-glutamate <=> ADP + N-Acetyl-L-glutamate 5-phosphate (R02649, EC 2.7.2.8). Catalysed by acetylglutamate kinase: argB (PANA_3842).
(3) N-Acetyl-L-glutamate 5-phosphate => N-Acetyl-L-glutamate 5-semialdehyde. N-Acetyl-L-glutamate 5-semialdehyde + Orthophosphate + NADP+ <=> N-Acetyl-L-glutamate 5-phosphate + NADPH + H+ (R03443, EC 1.2.1.38). Catalysed by N-acetyl-gamma-glutamyl-phosphate reductase: argC (PANA_3843).
(4) N-Acetyl-L-glutamate 5-semialdehyde => N-Acetylornithine. N-Acetylornithine + 2-Oxoglutarate <=> N-Acetyl-L-glutamate 5-semialdehyde + L-Glutamate (R02283, EC 2.6.1.11). Catalysed by acetylornithine/N-succinyldiaminopimelate aminotransferase: argD.
(5) N-Acetylornithine => L-Ornithine. N-Acetylornithine + H2O <=> Acetate + L-Ornithine (R00669, EC 3.5.1.16). Catalysed by acetylornithine deacetylase: argE (PANA_0852), argE (PANA_3844).

## Reaction sequence 9
(1) D-Fructose 6-phosphate + D-Glyceraldehyde 3-phosphate <=> D-Erythrose 4-phosphate + D-Xylulose 5-phosphate (R01067, EC 2.2.1.1). Catalysed by transketolase: tktB (PANA_1548), dxs (PANA_1549), PANA_2274, tktB (PANA_2780), tktA (PANA_3206).
(2) D-Erythrose 4-phosphate + D-Fructose 6-phosphate <=> Sedoheptulose 7-phosphate + D-Glyceraldehyde 3-phosphate. Sedoheptulose 7-phosphate + D-Glyceraldehyde 3-phosphate <=> D-Erythrose 4-phosphate + D-Fructose 6-phosphate (R08575, EC 2.2.1.2). Catalysed by transaldolase: talB (PANA_0659), talA (PANA_2779).
(3) Sedoheptulose 7-phosphate + D-Glyceraldehyde 3-phosphate <=> D-Ribose 5-phosphate + D-Xylulose 5-phosphate (R01641, EC 2.2.1.1). Catalysed by transketolase: tktB, dxs, PANA_2274, tktA.
(4) D-Xylulose 5-phosphate <=> D-Ribulose 5-phosphate. D-Ribulose 5-phosphate <=> D-Xylulose 5-phosphate (R01529, EC 5.1.3.1). Catalysed by ribulose-phosphate 3-epimerase: rpe (PANA_3664).
(5) D-Ribulose 5-phosphate <=> D-Ribose 5-phosphate. D-Ribose 5-phosphate <=> D-Ribulose 5-phosphate (R01056, EC 5.3.1.6). Catalysed by ribose 5-phosphate isomerase A: rpiA (PANA_3197).

## Reaction sequence 10
(1) 3-Phospho-D-glycerate <=> 3-Phosphonooxypyruvate. 3-Phospho-D-glycerate + NAD+ <=> 3-Phosphonooxypyruvate + NADH + H+ (R01513, EC 1.1.1.95). Catalysed by D-3-phosphoglycerate dehydrogenase / 2-oxoglutarate reductase: gyaR (PANA_1607), serA (PANA_2952), serA (PANA_3196).
(2) 3-Phosphonooxypyruvate <=> O-Phospho-L-serine. O-Phospho-L-serine + 2-Oxoglutarate <=> 3-Phosphonooxypyruvate + L-Glutamate (R04173, EC 2.6.1.52). Catalysed by phosphoserine aminotransferase: serC (PANA_1350).
(3) O-Phospho-L-serine => L-Serine. O-Phospho-L-serine + H2O <=> L-Serine + Orthophosphate (R00582, EC 3.1.3.3). Catalysed by phosphoserine phosphatase: serB (PANA_0618).

## Reaction sequence 11
(1) Chorismate <=> Prephenate (R01715, EC 5.4.99.5). Catalysed by chorismate mutase: aroQ (PANA_4010); chorismate mutase / prephenate dehydratase: pheA (PANA_3015); chorismate mutase / prephenate dehydrogenase: tyrA (PANA_3016).
(2) Prephenate => Phenylpyruvate. Prephenate <=> Phenylpyruvate + H2O + CO2 (R01373, EC 4.2.1.51, 4.2.1.91). Catalysed by cyclohexadienyl dehydratase: pheC (PANA_3365); chorismate mutase / prephenate dehydratase: pheA.
(3) Phenylpyruvate => L-Phenylalanine. L-Phenylalanine + 2-Oxoglutarate <=> Phenylpyruvate + L-Glutamate (R00694, EC 2.6.1.1, 2.6.1.57, 2.6.1.9). Catalysed by aspartate aminotransferase: aspC (PANA_1370); histidinol-phosphate aminotransferase: hisC; aromatic-amino-acid transaminase: tyrB (PANA_0267).

## Reaction sequence 12
(1) Chorismate => Prephenate. Reaction R01715 (aroQ, pheA, tyrA), as in step 1 of reaction sequence 11.
(2) Prephenate => 3-(4-Hydroxyphenyl)pyruvate. Prephenate + NAD+ <=> 3-(4-Hydroxyphenyl)pyruvate + CO2 + NADH + H+ (R01728, EC 1.3.1.12). Catalysed by chorismate mutase / prephenate dehydrogenase: tyrA.
(3) 3-(4-Hydroxyphenyl)pyruvate => L-Tyrosine. L-Tyrosine + 2-Oxoglutarate <=> 3-(4-Hydroxyphenyl)pyruvate + L-Glutamate (R00734, EC 2.6.1.1, 2.6.1.57, 2.6.1.9). Catalysed by aspartate aminotransferase: aspC; histidinol-phosphate aminotransferase: hisC; aromatic-amino-acid transaminase: tyrB.

## Reaction sequence 13
(1) Oxaloacetate + Acetyl-CoA => Citrate. Citrate + CoA <=> Acetyl-CoA + H2O + Oxaloacetate (R00351, EC 2.3.3.1). Catalysed by citrate synthase: gltA (PANA_1170).
(2) Citrate => Isocitrate. Citrate <=> cis-Aconitate + H2O (R01325, EC 4.2.1.3). Catalysed by aconitate hydratase: acnA (PANA_2053); aconitate hydratase 2 / 2-methylisocitrate dehydratase: acnB (PANA_0748). Then: Isocitrate <=> cis-Aconitate + H2O (R01900, EC 4.2.1.3). Catalysed by aconitate hydratase: acnA; aconitate hydratase 2 / 2-methylisocitrate dehydratase: acnB. Alternatively: Citrate <=> Isocitrate (R01324, EC 4.2.1.3). Catalysed by aconitate hydratase: acnA; aconitate hydratase 2 / 2-methylisocitrate dehydratase: acnB.
(3) Isocitrate => 2-Oxoglutarate. Isocitrate + NADP+ <=> Oxalosuccinate + NADPH + H+ (R01899, EC 1.1.1.42). Catalysed by isocitrate dehydrogenase: icd (PANA_1518). Then: Oxalosuccinate <=> 2-Oxoglutarate + CO2 (R00268, EC 1.1.1.42). Catalysed by isocitrate dehydrogenase: icd. Alternatively: Isocitrate + NADP+ <=> 2-Oxoglutarate + CO2 + NADPH + H+ (R00267, EC 1.1.1.42). Catalysed by isocitrate dehydrogenase: icd.

## Reaction sequence 14
(1) L-Glutamate => L-Glutamyl 5-phosphate. ATP + L-Glutamate <=> ADP + L-Glutamyl 5-phosphate (R00239, EC 2.7.2.11). Catalysed by glutamate 5-kinase: proB (PANA_0892).
(2) L-Glutamyl 5-phosphate => L-Glutamate 5-semialdehyde. L-Glutamate 5-semialdehyde + Orthophosphate + NADP+ <=> L-Glutamyl 5-phosphate + NADPH + H+ (R03313, EC 1.2.1.41). Catalysed by glutamate-5-semialdehyde dehydrogenase: proA (PANA_0893).
(3) L-Glutamate 5-semialdehyde => (S)-1-Pyrroline-5-carboxylate. L-Glutamate 5-semialdehyde <=> (S)-1-Pyrroline-5-carboxylate + H2O (R03314). Non-enzymatic.
(4) (S)-1-Pyrroline-5-carboxylate => L-Proline. L-Proline + NADP+ <=> (S)-1-Pyrroline-5-carboxylate + NADPH + H+ (R01251, EC 1.5.1.2). Catalysed by pyrroline-5-carboxylate reductase: proC (PANA_0942).

## Reaction sequence 15
(1) Carbamoyl phosphate + L-Ornithine => L-Citrulline. Carbamoyl phosphate + L-Ornithine <=> Orthophosphate + L-Citrulline (R01398, EC 2.1.3.3). Catalysed by ornithine carbamoyltransferase: argI (PANA_0489).
(2) L-Citrulline + L-Aspartate => N-(L-Arginino)succinate. ATP + L-Citrulline + L-Aspartate <=> AMP + Diphosphate + N-(L-Arginino)succinate (R01954, EC 6.3.4.5). Catalysed by argininosuccinate synthase: argG (PANA_3841).
(3) N-(L-Arginino)succinate => L-Arginine + Fumarate. N-(L-Arginino)succinate <=> Fumarate + L-Arginine (R01086, EC 4.3.2.1). Catalysed by argininosuccinate lyase: argH (PANA_3840).

## Reaction sequence 16
(1) L-Serine => O-Acetyl-L-serine. L-Serine + Acetyl-CoA <=> O-Acetyl-L-serine + CoA (R00586, EC 2.3.1.30). Catalysed by serine O-acetyltransferase: cysE (PANA_3877).
(2) O-Acetyl-L-serine + Hydrogen sulfide => L-Cysteine. O-Acetyl-L-serine + Hydrogen sulfide <=> L-Cysteine + Acetate (R00897, EC 2.5.1.47). Catalysed by cysteine synthase: cys11 (PANA_1004), cysK (PANA_2762).

## Reaction sequence 17 (genes listed for only part of it)
(1) Pyruvate => (R)-2-Methylmalate. Reaction R07399. No gene is listed for this step.
(2) (R)-2-Methylmalate => 2-Methylmaleate. (R)-2-Methylmalate <=> 2-Methylmaleate + H2O (R03896, EC 4.2.1.35). Catalysed by 3-isopropylmalate/(R)-2-methylmalate dehydratase large subunit: leuC (PANA_0704), leuC (PANA_3288); 3-isopropylmalate/(R)-2-methylmalate dehydratase small subunit: leuD (PANA_0703), leuD (PANA_3287).
(3) 2-Methylmaleate => D-erythro-3-Methylmalate. 2-Methylmaleate + H2O <=> D-erythro-3-Methylmalate (R03898, EC 4.2.1.35). Catalysed by 3-isopropylmalate/(R)-2-methylmalate dehydratase large subunit: leuC; 3-isopropylmalate/(R)-2-methylmalate dehydratase small subunit: leuD.
(4) D-erythro-3-Methylmalate => 2-Oxobutanoate. 2-Oxobutanoate + CO2 + NADH + H+ <=> D-erythro-3-Methylmalate + NAD+ (R00994, EC 1.1.1.85). Catalysed by 3-isopropylmalate dehydrogenase: leuB (PANA_0705).

## Reaction sequence 18 (genes listed for only part of it)
(1) L-Methionine => S-Adenosyl-L-methionine. Orthophosphate + Diphosphate + S-Adenosyl-L-methionine <=> ATP + L-Methionine + H2O (R00177, EC 2.5.1.6). Catalysed by S-adenosylmethionine synthetase: metK (PANA_3210).
(2) S-Adenosyl-L-methionine => S-Adenosyl-L-homocysteine. Reaction R10404. No gene is listed for this step.
(3) S-Adenosyl-L-homocysteine => S-Ribosyl-L-homocysteine. S-Adenosyl-L-homocysteine + H2O <=> S-Ribosyl-L-homocysteine + Adenine (R00194, EC 3.2.2.9). Catalysed by adenosylhomocysteine nucleosidase: mtnN (PANA_0783).
(4) S-Ribosyl-L-homocysteine => L-Homocysteine. S-Ribosyl-L-homocysteine <=> (S)-4,5-Dihydroxypentane-2,3-dione + L-Homocysteine (R01291, EC 4.4.1.21). Catalysed by S-ribosylhomocysteine lyase: luxS (PANA_3027).
(5) L-Homocysteine => L-Cystathionine. Reaction R10305. No gene is listed for this step.
(6) L-Cystathionine => L-Cysteine. Reaction R01001. No gene is listed for this step.

## Reaction sequence 19 (genes listed for only part of it)
(1) D-Ribulose 5-phosphate + Formaldehyde <=> D-arabino-Hex-3-ulose 6-phosphate. Reaction R05338. No gene is listed for this step.
(2) D-arabino-Hex-3-ulose 6-phosphate <=> D-Fructose 6-phosphate. Reaction R05339. No gene is listed for this step.
(3) D-Fructose 6-phosphate <=> D-Fructose 1,6-bisphosphate. ATP + D-Fructose 6-phosphate <=> ADP + D-Fructose 1,6-bisphosphate (R00756, EC 2.7.1.11). Catalysed by 6-phosphofructokinase 1: pfkA (PANA_1860), pfkA (PANA_3869).
(4) D-Fructose 1,6-bisphosphate <=> D-Glyceraldehyde 3-phosphate. D-Fructose 1,6-bisphosphate <=> Glycerone phosphate + D-Glyceraldehyde 3-phosphate (R01068, EC 4.1.2.13). Catalysed by fructose-bisphosphate aldolase, class II: fbaA (PANA_1863), fbaA (PANA_2380), fbaA (PANA_3203), fba (PANA_3364), fbaA (PANA_3423).

## Further reactions
- N-Acetyl-L-citrulline => L-Citrulline. N-Acetyl-L-citrulline + H2O <=> Acetate + L-Citrulline (R09107, EC 3.5.1.16). Catalysed by acetylornithine deacetylase: argE.
- L-Threonine => 2-Oxobutanoate. L-Threonine <=> 2-Oxobutanoate + Ammonia (R00996, EC 4.3.1.19). Catalysed by threonine dehydratase: tdcB (PANA_0884), tdcB (PANA_3471), ilvA (PANA_3825).
- O-Phospho-L-homoserine => L-Threonine. O-Phospho-L-homoserine + H2O <=> L-Threonine + Orthophosphate (R01466, EC 4.2.3.1). Catalysed by threonine synthase: thrC (PANA_0657).
- Prephenate => L-Arogenate. Oxaloacetate + L-Arogenate <=> L-Aspartate + Prephenate (R01731, EC 2.6.1.57). Catalysed by aromatic-amino-acid transaminase: tyrB.
- L-Arogenate => L-Phenylalanine. L-Arogenate <=> L-Phenylalanine + H2O + CO2 (R00691, EC 4.2.1.51, 4.2.1.91). Catalysed by cyclohexadienyl dehydratase: pheC; chorismate mutase / prephenate dehydratase: pheA.
- D-Ribose 5-phosphate => 5-Phospho-alpha-D-ribose 1-diphosphate. ATP + D-Ribose 5-phosphate <=> AMP + 5-Phospho-alpha-D-ribose 1-diphosphate (R01049, EC 2.7.6.1). Catalysed by ribose-phosphate pyrophosphokinase: prs (PANA_1638).
- L-Aspartate 4-semialdehyde => L-2,4-Diaminobutanoate. L-Glutamate + L-Aspartate 4-semialdehyde <=> 2-Oxoglutarate + L-2,4-Diaminobutanoate (R06977, EC 2.6.1.76). Catalysed by diaminobutyrate-2-oxoglutarate transaminase: dat (PANA_4108).
- 3-Methyl-2-oxobutanoic acid => alpha-Isopropylmalate. alpha-Isopropylmalate + CoA <=> Acetyl-CoA + 3-Methyl-2-oxobutanoic acid + H2O (R01213, EC 2.3.3.13). Catalysed by 2-isopropylmalate synthase: leuA (PANA_0706), leuA (PANA_1852).
- alpha-Isopropylmalate => (2R,3S)-3-Isopropylmalate. (2R,3S)-3-Isopropylmalate <=> alpha-Isopropylmalate (R10170, EC 4.2.1.33). Catalysed by 3-isopropylmalate/(R)-2-methylmalate dehydratase large subunit: leuC; 3-isopropylmalate/(R)-2-methylmalate dehydratase small subunit: leuD.
- (2R,3S)-3-Isopropylmalate => 4-Methyl-2-oxopentanoate. (2R,3S)-3-Isopropylmalate + NAD+ <=> 4-Methyl-2-oxopentanoate + CO2 + NADH + H+ (R10052, EC 1.1.1.85). Catalysed by 3-isopropylmalate dehydrogenase: leuB.
- L-Aspartate <=> Oxaloacetate. L-Aspartate + 2-Oxoglutarate <=> Oxaloacetate + L-Glutamate (R00355, EC 2.6.1.1). Catalysed by aspartate aminotransferase: aspC.
- L-Aspartate => L-Asparagine. ATP + L-Aspartate + L-Glutamine + H2O <=> AMP + Diphosphate + L-Asparagine + L-Glutamate (R00578, EC 6.3.5.4). Catalysed by asparagine synthase (glutamine-hydrolysing): asnB (PANA_1143).
- L-Glutamate => L-Glutamine. ATP + L-Glutamate + Ammonia <=> ADP + Orthophosphate + L-Glutamine (R00253, EC 6.3.1.2). Catalysed by glutamine synthetase: glnA (PANA_3949).
- L-Glutamine => L-Glutamate. 2 L-Glutamate + NADP+ <=> L-Glutamine + 2-Oxoglutarate + NADPH + H+ (R00114, EC 1.4.1.13). Catalysed by glutamate synthase (NADPH) large chain: gltA (PANA_0418).
- L-Threonine <=> Glycine. L-Threonine <=> Glycine + Acetaldehyde (R00751, EC 4.1.2.48). Catalysed by threonine aldolase: ltaE (PANA_1328).
- Glycine <=> L-Serine. 5,10-Methylenetetrahydrofolate + Glycine + H2O <=> Tetrahydrofolate + L-Serine (R00945, EC 2.1.2.1). Catalysed by glycine hydroxymethyltransferase: glyA1 (PANA_2877).
- L-Serine => Pyruvate. L-Serine <=> Pyruvate + Ammonia (R00220, EC 4.3.1.17, 4.3.1.19). Catalysed by L-serine dehydratase: sdaA (PANA_2142); threonine dehydratase: tdcB, ilvA.
- 2-Oxoglutarate <=> L-Glutamate. L-Alanine + 2-Oxoglutarate <=> Pyruvate + L-Glutamate (R00258, EC 2.6.1.2). Catalysed by alanine-synthesizing transaminase: yfbQ (PANA_2638).
- (S)-1-Pyrroline-5-carboxylate => L-Proline. L-Proline + NAD+ <=> (S)-1-Pyrroline-5-carboxylate + NADH + H+ (R01248, EC 1.5.1.2). Catalysed by pyrroline-5-carboxylate reductase: proC.
- O-Phospho-L-serine => L-Cysteine. O-Phospho-L-serine + Hydrogen sulfide <=> L-Cysteine + Orthophosphate (R07274, EC 2.5.1.47). Catalysed by cysteine synthase: cys11, cysK.
- O-Acetyl-L-serine => S-Sulfo-L-cysteine. O-Acetyl-L-serine + Thiosulfate <=> S-Sulfo-L-cysteine + Acetate (R03132, EC 2.5.1.144). Catalysed by S-sulfo-L-cysteine synthase (O-acetyl-L-serine-dependent): cysM (PANA_2768).
- L-Histidinol => L-Histidine. L-Histidinol + 2 NAD+ + H2O <=> L-Histidine + 2 NADH + 2 H+ (R01158, EC 1.1.1.23). Catalysed by histidinol dehydrogenase: hisD.
- L-Leucine <=> 4-Methyl-2-oxopentanoate. L-Leucine + 2-Oxoglutarate <=> 4-Methyl-2-oxopentanoate + L-Glutamate (R01090, EC 2.6.1.42). Catalysed by branched-chain amino acid aminotransferase: ilvE.

The pathway described above: Biosynthesis of amino acids - Pantoea ananatis LMG 20103
KEGG pathway pam01230
Class: Pathway map

This map presents a modular architecture of the biosynthesis pathways of twenty amino acids, which may be viewed as consisting of the core part and its extensions. The core part is the KEGG module for conversion of three-carbon compounds from glyceraldehyde-3P to pyruvate, together with the pathways around serine and glycine. This KEGG module is the most conserved one in the KEGG MODULE database and is found in almost all the completely sequenced genomes. The extensions are the pathways containing the reaction modules RM001, RM033, RM032, and RM002 for biosynthesis of branched-chain amino acids (left) and basic amino acids (bottom), and the pathways for biosynthesis of histidine and aromatic amino acids (top right). It is interesting to note that the so-called essential amino acids that cannot be synthesized in human and other organisms generally appear in these extensions. Furthermore, the bottom extension of basic amino acids appears to be most divergent containing multiple pathways for lysine biosynthesis and multiple gene sets for arginine biosynthesis.

## Modules complete in this genome
- Valine/isoleucine biosynthesis, pyruvate => valine / 2-oxobutanoate => isoleucine (M00019)
- Serine biosynthesis, glycerate-3P => serine (M00020)
- Cysteine biosynthesis, serine => cysteine (M00021)
- Shikimate pathway, phosphoenolpyruvate + erythrose-4P => chorismate (M00022)
- Tryptophan biosynthesis, chorismate => tryptophan (M00023)
- Phenylalanine biosynthesis, chorismate => phenylpyruvate => phenylalanine (M00024)
- Tyrosine biosynthesis, chorismate => HPP => tyrosine (M00025)
- Histidine biosynthesis, PRPP => histidine (M00026)
- Ornithine biosynthesis, glutamate => ornithine (M00028)
- Citrate cycle, first carbon oxidation, oxaloacetate => 2-oxoglutarate (M00010)
- Glycolysis, core module involving three-carbon compounds (M00002)
- PRPP biosynthesis, ribose-5P => PRPP (M00005)
- Pentose phosphate pathway, non-oxidative phase, fructose-6P => ribose-5P (M00007)
- Proline biosynthesis, glutamate => proline (M00015)
- Lysine biosynthesis, succinyl-DAP pathway, aspartate => lysine (M00016)
- Methionine biosynthesis, aspartate => homoserine => methionine (M00017)
- Threonine biosynthesis, aspartate => homoserine => threonine (M00018)
- Isoleucine biosynthesis, threonine => 2-oxobutanoate => isoleucine (M00570)
- Leucine biosynthesis, 2-oxoisovalerate => 2-oxoisocaproate (M00432)
- Arginine biosynthesis, ornithine => arginine (M00844)
